Reactions with no subsystem in an organism or community that the file does not name (part 1 of 2)
Subsystem of alpha_day_RS_DM (Subasree514/Flux_Simulations), a genome-scale metabolic model of an organism or community that the file does not name. It holds 368 reactions.

1. 10_FORMYL_THF_pc
   10-FORMYL-THF [plastid] <-> 10-FORMYL-THF [cytoplasm]

2. 1.1.1.178-RXN (1_PERIOD_1_PERIOD_1_PERIOD_178_RXN_x)
   2-METHYL-3-HYDROXY-BUTYRYL-COA + NAD -> 2-METHYL-ACETO-ACETYL-COA + NADH + H+  (peroxisome)

3. 2-METHYL-ACETO-ACETYL-COA_xc (2_METHYL_ACETO_ACETYL_COA_xc)
   2-METHYL-ACETO-ACETYL-COA [peroxisome] <-> 2-METHYL-ACETO-ACETYL-COA [cytoplasm]

4. 2-METHYL-ACETO-ACETYL-COA_mc (2_METHYL_ACETO_ACETYL_COA_mc)
   2-METHYL-ACETO-ACETYL-COA [mitochondrion] <-> 2-METHYL-ACETO-ACETYL-COA [cytoplasm]

5. 1.1.1.255-RXN_c (1_PERIOD_1_PERIOD_1_PERIOD_255_RXN_c)
   D-Mannitol + NAD -> MANNOSE + NADH + H+  (cytoplasm)

6. HEXOKINASE-RXN MANNOSE c (HEXOKINASE_RXN_MANNOSE_c)
   ATP + MANNOSE -> ADP + MANNOSE-6P + H+  (cytoplasm)

7. 2K-ADIPATE_mc (2K_ADIPATE_mc)
   2K-ADIPATE [mitochondrion] <-> 2K-ADIPATE [cytoplasm]

8. 2-METHYLACYL-COA-DEHYDROGENASE-RXN:2-methylacyl-CoA dehydrogenase (2_METHYLACYL_COA_DEHYDROGENASE_RXN_m), EC 1.3.99.12
   2-METHYL-BUTYRYL-COA [mitochondrion] + UBIQUINONE [mitochondrion innermembrane interacting with cristal space] -> (E)-2-methylcrotonoyl-CoA [mitochondrion] + UBIQUINOL [mitochondrion innermembrane interacting with cristal space]

9. 2-METHYL-3-HYDROXY-BUTYRYL-COA_mc (2_METHYL_3_HYDROXY_BUTYRYL_COA_mc)
   2-METHYL-3-HYDROXY-BUTYRYL-COA [mitochondrion] <-> 2-METHYL-3-HYDROXY-BUTYRYL-COA [cytoplasm]

10. 2-METHYL-3-HYDROXY-BUTYRYL-COA_xc (2_METHYL_3_HYDROXY_BUTYRYL_COA_xc)
   2-METHYL-3-HYDROXY-BUTYRYL-COA [peroxisome] <-> 2-METHYL-3-HYDROXY-BUTYRYL-COA [cytoplasm]

11. 3_HYDROXY_PROPIONATE_mc
   3-HYDROXY-PROPIONATE [mitochondrion] <-> 3-HYDROXY-PROPIONATE [cytoplasm]

12. 3_HYDROXY_PROPIONATE_xc
   3-HYDROXY-PROPIONATE [peroxisome] <-> 3-HYDROXY-PROPIONATE [cytoplasm]

13. 4_AMINO_BUTYRATE_mc
   4-AMINO-BUTYRATE [mitochondrion] <-> 4-AMINO-BUTYRATE [cytoplasm]

14. 4_AMINO_BUTYRATE_PROTON_vc
   4-AMINO-BUTYRATE [cytoplasm] + H+ [vacuole] -> 4-AMINO-BUTYRATE [vacuole] + H+ [cytoplasm]

15. 4_AMINO_BUTYRATE_PROTON_rev_vc
   4-AMINO-BUTYRATE [vacuole] + H+ [vacuole] -> 4-AMINO-BUTYRATE [cytoplasm] + H+ [cytoplasm]

16. AraCoreBiomass (AraCore_Biomass_tx)
   0.0963597 4-AMINO-BUTYRATE [cytoplasm] + 0.88 CAII [vacuole] + 5.24035 CELLULOSE [cytoplasm] + 0.263721 Citrate [cytoplasm] + 0.00569181 Fumarate [cytoplasm] + 0.348854 L-Glutamine [cytoplasm] + 0.317162 L-Glutamate [cytoplasm] + 0.352527 GLYCEROL-3P [cytoplasm] + 1.8 KI [vacuole] + 0.455158 L-ALPHA-ALANINE [cytoplasm] + 0.0936481 L-ASPARTATE [cytoplasm] + 0.429659 L-Malate [cytoplasm] + 0.58 MGII [vacuole] + 0.771152 Palmitate [cytoplasm] + 0.737378 STARCH [plastid] + 0.140571 Sucrose [cytoplasm] + 0.066457 Succinate [cytoplasm] + 1.13494 XYLAN [cytoplasm] + 0.45611 pALA [cytoplasm] + 0.248709 pARG [cytoplasm] + 0.244231 pASN [cytoplasm] + 0.244231 pASP [cytoplasm] + 0.29439 pGLN [cytoplasm] + 0.29439 pGLU [cytoplasm] + 0.206566 pGLY [cytoplasm] + 0.0787758 pHIS [cytoplasm] + 0.164931 pILE [cytoplasm] + 0.359404 pLEU [cytoplasm] + 0.256442 pLYS [cytoplasm] + 0.108684 pMET [cytoplasm] + 0.237379 pPHE [cytoplasm] + 0.364526 pSER [cytoplasm] + 0.206566 pTHR [cytoplasm] + 0.165404 pTYR [cytoplasm] + 0.312042 pVAL [cytoplasm] ->

17. Phloem output (Phloem_output_tx)
   0.00229703 4-AMINO-BUTYRATE [cytoplasm] + 0.00041867 L-Arginine [cytoplasm] + 0.00150495 L-Asparagine [cytoplasm] + 0.00041867 L-Cysteine [cytoplasm] + 0.0792079 FRU [cytoplasm] + 0.0693069 beta-D-Glucose [cytoplasm] + 0.0240792 L-Glutamine [cytoplasm] + 0.0124356 L-Glutamate [cytoplasm] + 0.000712871 Glycine [cytoplasm] + 0.00041867 L-Histidine [cytoplasm] + 0.00174257 L-Isoleucine [cytoplasm] + 0.00205941 L-Leucine [cytoplasm] + 0.00221782 L-Lysine [cytoplasm] + 0.00388119 L-ALPHA-ALANINE [cytoplasm] + 0.0060198 L-ASPARTATE [cytoplasm] + 0.00041867 L-Methionine [cytoplasm] + 0.00570297 L-Phenylalanine [cytoplasm] + 0.960396 H+ [extracellular] + 0.00041867 L-Proline [cytoplasm] + 0.0039604 L-Serine [cytoplasm] + 0.732673 Sucrose [cytoplasm] + 0.00689109 L-Threonine [cytoplasm] + 0.00041867 L-Tryptophan [cytoplasm] + 0.00041867 L-Tyrosine [cytoplasm] + 0.00277228 L-Valine [cytoplasm] -> 0.960396 H+ [cytoplasm]

18. 5_METHYL_THF_pc
   5-METHYL-THF [plastid] <-> 5-METHYL-THF [cytoplasm]

19. ACETALD_mc
   Acetaldehyde [mitochondrion] <-> Acetaldehyde [cytoplasm]

20. ACET_mc
   Acetate [mitochondrion] <-> Acetate [cytoplasm]

21. ACET_pc
   Acetate [plastid] <-> Acetate [cytoplasm]

22. ACET_xc
   Acetate [peroxisome] <-> Acetate [cytoplasm]

23. ADENOSINE-KINASE-RXN:Adenosine kinase (ADENOSINE_KINASE_RXN_c), EC 2.7.1.20
   Adenosine + ATP -> ADP + AMP + H+  (cytoplasm)

24. ADP_pc
   ADP [plastid] <-> ADP [cytoplasm]

25. AMP_ATP_xc
   AMP [peroxisome] + ATP [cytoplasm] <-> AMP [cytoplasm] + ATP [peroxisome]

26. AMP_pc
   AMP [plastid] <-> AMP [cytoplasm]

27. ARG_mc
   L-Arginine [mitochondrion] <-> L-Arginine [cytoplasm]

28. ARG_CITRULLINE_mc
   L-Arginine [mitochondrion] + L-CITRULLINE [cytoplasm] <-> L-Arginine [cytoplasm] + L-CITRULLINE [mitochondrion]

29. ARG_HIS_mc
   L-Arginine [mitochondrion] + L-Histidine [cytoplasm] <-> L-Arginine [cytoplasm] + L-Histidine [mitochondrion]

30. ARG_LYS_mc
   L-Arginine [mitochondrion] + L-Lysine [cytoplasm] <-> L-Arginine [cytoplasm] + L-Lysine [mitochondrion]

31. ARG_ORNITHINE_mc
   L-Arginine [mitochondrion] + L-ORNITHINE [cytoplasm] <-> L-Arginine [cytoplasm] + L-ORNITHINE [mitochondrion]

32. ARG_PROTON_vc
   L-Arginine [cytoplasm] + H+ [vacuole] -> L-Arginine [vacuole] + H+ [cytoplasm]

33. ARG_PROTON_rev_vc
   L-Arginine [vacuole] + H+ [vacuole] -> L-Arginine [cytoplasm] + H+ [cytoplasm]

34. ARG_pc
   L-Arginine [plastid] <-> L-Arginine [cytoplasm]

35. HIS_ORNITHINE_mc
   L-Histidine [mitochondrion] + L-ORNITHINE [cytoplasm] <-> L-Histidine [cytoplasm] + L-ORNITHINE [mitochondrion]

36. HIS_CITRULLINE_mc
   L-Histidine [mitochondrion] + L-CITRULLINE [cytoplasm] <-> L-Histidine [cytoplasm] + L-CITRULLINE [mitochondrion]

37. HIS_PROTON_vc
   L-Histidine [cytoplasm] + H+ [vacuole] -> L-Histidine [vacuole] + H+ [cytoplasm]

38. HIS_PROTON_rev_vc
   L-Histidine [vacuole] + H+ [vacuole] -> L-Histidine [cytoplasm] + H+ [cytoplasm]

39. HIS_pc
   L-Histidine [plastid] <-> L-Histidine [cytoplasm]

40. ORNITHINE_CITRULLINE_mc
   L-CITRULLINE [cytoplasm] + L-ORNITHINE [mitochondrion] <-> L-CITRULLINE [mitochondrion] + L-ORNITHINE [cytoplasm]

41. LYS_ORNITHINE_mc
   L-Lysine [mitochondrion] + L-ORNITHINE [cytoplasm] <-> L-Lysine [cytoplasm] + L-ORNITHINE [mitochondrion]

42. 1.5.1.8-RXN (1_PERIOD_5_PERIOD_1_PERIOD_8_RXN_c)
   2-KETOGLUTARATE + L-Lysine + NADPH + H+ -> NADP + Saccharopine + H2O  (cytoplasm)

43. 1.5.1.9-RXN (1_PERIOD_5_PERIOD_1_PERIOD_9_RXN_c)
   NAD + Saccharopine + H2O -> Allysine + L-Glutamate + NADH + H+  (cytoplasm)

44. GLN_GLU_mc
   L-Glutamine [mitochondrion] + L-Glutamate [cytoplasm] <-> L-Glutamine [cytoplasm] + L-Glutamate [mitochondrion]

45. GLN_GLU_pc
   L-Glutamine [plastid] + L-Glutamate [cytoplasm] <-> L-Glutamine [cytoplasm] + L-Glutamate [plastid]

46. GLN_PROTON_vc
   L-Glutamine [cytoplasm] + H+ [vacuole] -> L-Glutamine [vacuole] + H+ [cytoplasm]

47. GLN_PROTON_rev_vc
   L-Glutamine [vacuole] + H+ [vacuole] -> L-Glutamine [cytoplasm] + H+ [cytoplasm]

48. GLT_MAL_pc
   L-Glutamate [plastid] + L-Malate [cytoplasm] <-> L-Glutamate [cytoplasm] + L-Malate [plastid]

49. GLT_PROTON_vc
   L-Glutamate [cytoplasm] + H+ [vacuole] -> L-Glutamate [vacuole] + H+ [cytoplasm]

50. GLT_PROTON_rev_vc
   L-Glutamate [vacuole] + H+ [vacuole] -> L-Glutamate [cytoplasm] + H+ [cytoplasm]

51. GLT_xc
   L-Glutamate [peroxisome] <-> L-Glutamate [cytoplasm]

52. L_ASPARTATE_GLU_mc
   L-Glutamate [cytoplasm] + L-ASPARTATE [mitochondrion] <-> L-Glutamate [mitochondrion] + L-ASPARTATE [cytoplasm]

53. CYSTEINE-AMINOTRANSFERASE-RXN (CYSTEINE_AMINOTRANSFERASE_RXN_m)
   2-KETOGLUTARATE + L-Cysteine <-> 3-MERCAPTO-PYRUVATE + L-Glutamate  (mitochondrion)

54. MercaptoPyruvateSulfurtransferase_m
   3-MERCAPTO-PYRUVATE + GSH -> S-sulfanylglutathione + Pyruvate  (mitochondrion)

55. RXN-13161 (RXN_13161_m)
   S-sulfanylglutathione + OXYGEN-MOLECULE + H2O -> GSH + 2 H+ + Sulfite  (mitochondrion)

56. PYRUVATE_PROTON_mc
   H+ [mitochondrion] + Pyruvate [mitochondrion] <-> H+ [cytoplasm] + Pyruvate [cytoplasm]

57. PYRUVATE_pc
   Pyruvate [plastid] <-> Pyruvate [cytoplasm]

58. PRO_GLU_mc
   L-Glutamate [cytoplasm] + L-Proline [mitochondrion] <-> L-Glutamate [mitochondrion] + L-Proline [cytoplasm]

59. PRO_PROTON_vc
   H+ [vacuole] + L-Proline [cytoplasm] -> H+ [cytoplasm] + L-Proline [vacuole]

60. PRO_PROTON_rev_vc
   H+ [vacuole] + L-Proline [vacuole] -> H+ [cytoplasm] + L-Proline [cytoplasm]

61. PRO_mc
   L-Proline [mitochondrion] <-> L-Proline [cytoplasm]

62. L_ASPARTATE_PROTON_vc
   L-ASPARTATE [cytoplasm] + H+ [vacuole] -> L-ASPARTATE [vacuole] + H+ [cytoplasm]

63. L_ASPARTATE_PROTON_rev_vc
   L-ASPARTATE [vacuole] + H+ [vacuole] -> L-ASPARTATE [cytoplasm] + H+ [cytoplasm]

64. L_ASPARTATE_pc
   L-ASPARTATE [plastid] <-> L-ASPARTATE [cytoplasm]

65. L_ASPARTATE_xc
   L-ASPARTATE [peroxisome] <-> L-ASPARTATE [cytoplasm]

66. 2KG_MAL_pc
   2-KETOGLUTARATE [plastid] + L-Malate [cytoplasm] <-> 2-KETOGLUTARATE [cytoplasm] + L-Malate [plastid]

67. 2KG_ACONITATE_mc
   2-KETOGLUTARATE [mitochondrion] + CIS-ACONITATE [cytoplasm] + H+ [cytoplasm] <-> 2-KETOGLUTARATE [cytoplasm] + CIS-ACONITATE [mitochondrion] + H+ [mitochondrion]

68. 2KG_CIT_mc
   2-KETOGLUTARATE [mitochondrion] + Citrate [cytoplasm] + H+ [cytoplasm] <-> 2-KETOGLUTARATE [cytoplasm] + Citrate [mitochondrion] + H+ [mitochondrion]

69. 2KG_ISOCITRATE_mc
   2-KETOGLUTARATE [mitochondrion] + H+ [cytoplasm] + THREO-DS-ISO-CITRATE [cytoplasm] <-> 2-KETOGLUTARATE [cytoplasm] + H+ [mitochondrion] + THREO-DS-ISO-CITRATE [mitochondrion]

70. 2KG_MAL_mc
   2-KETOGLUTARATE [mitochondrion] + L-Malate [cytoplasm] <-> 2-KETOGLUTARATE [cytoplasm] + L-Malate [mitochondrion]

71. 2KG_OAA_mc
   2-KETOGLUTARATE [mitochondrion] + OXALACETIC_ACID [cytoplasm] <-> 2-KETOGLUTARATE [cytoplasm] + OXALACETIC_ACID [mitochondrion]

72. 2KG_SUC_mc
   2-KETOGLUTARATE [mitochondrion] + Succinate [cytoplasm] <-> 2-KETOGLUTARATE [cytoplasm] + Succinate [mitochondrion]

73. 2_KETOGLUTARATE_xc
   2-KETOGLUTARATE [peroxisome] <-> 2-KETOGLUTARATE [cytoplasm]

74. MAL_SUC_mc
   L-Malate [mitochondrion] + Succinate [cytoplasm] <-> L-Malate [cytoplasm] + Succinate [mitochondrion]

75. MAL_ACONITATE_mc
   CIS-ACONITATE [cytoplasm] + L-Malate [mitochondrion] + H+ [cytoplasm] <-> CIS-ACONITATE [mitochondrion] + L-Malate [cytoplasm] + H+ [mitochondrion]

76. CIT_ACONITATE_mc
   CIS-ACONITATE [cytoplasm] + Citrate [mitochondrion] <-> CIS-ACONITATE [mitochondrion] + Citrate [cytoplasm]

77. ISOCITRATE_ACONITATE_mc
   CIS-ACONITATE [cytoplasm] + THREO-DS-ISO-CITRATE [mitochondrion] <-> CIS-ACONITATE [mitochondrion] + THREO-DS-ISO-CITRATE [cytoplasm]

78. OAA_ACONITATE_mc
   CIS-ACONITATE [cytoplasm] + OXALACETIC_ACID [mitochondrion] + H+ [cytoplasm] <-> CIS-ACONITATE [mitochondrion] + OXALACETIC_ACID [cytoplasm] + H+ [mitochondrion]

79. SUC_ACONITATE_mc
   CIS-ACONITATE [cytoplasm] + H+ [cytoplasm] + Succinate [mitochondrion] <-> CIS-ACONITATE [mitochondrion] + H+ [mitochondrion] + Succinate [cytoplasm]

80. OAA_SUC_mc
   OXALACETIC_ACID [mitochondrion] + Succinate [cytoplasm] <-> OXALACETIC_ACID [cytoplasm] + Succinate [mitochondrion]

81. OAA_CIT_mc
   Citrate [cytoplasm] + OXALACETIC_ACID [mitochondrion] + H+ [cytoplasm] <-> Citrate [mitochondrion] + OXALACETIC_ACID [cytoplasm] + H+ [mitochondrion]

82. CIT_ISOCITRATE_mc
   Citrate [mitochondrion] + THREO-DS-ISO-CITRATE [cytoplasm] <-> Citrate [cytoplasm] + THREO-DS-ISO-CITRATE [mitochondrion]

83. CIT_PROTON_vc
   Citrate [cytoplasm] -> Citrate [vacuole]

84. CIT_PROTON_rev_vc
   Citrate [vacuole] + 2 H+ [vacuole] -> Citrate [cytoplasm] + 2 H+ [cytoplasm]

85. CIT_xc
   Citrate [peroxisome] <-> Citrate [cytoplasm]

86. MAL_CIT_mc
   Citrate [cytoplasm] + L-Malate [mitochondrion] + H+ [cytoplasm] <-> Citrate [mitochondrion] + L-Malate [cytoplasm] + H+ [mitochondrion]

87. SUC_CIT_mc
   Citrate [cytoplasm] + H+ [cytoplasm] + Succinate [mitochondrion] <-> Citrate [mitochondrion] + H+ [mitochondrion] + Succinate [cytoplasm]

88. SUC_FUM_mc
   Fumarate [cytoplasm] + Succinate [mitochondrion] <-> Fumarate [mitochondrion] + Succinate [cytoplasm]

89. SUC_ISOCITRATE_mc
   H+ [cytoplasm] + Succinate [mitochondrion] + THREO-DS-ISO-CITRATE [cytoplasm] <-> H+ [mitochondrion] + Succinate [cytoplasm] + THREO-DS-ISO-CITRATE [mitochondrion]

90. SUC_Pi_mc
   Pi [cytoplasm] + Succinate [mitochondrion] <-> Pi [mitochondrion] + Succinate [cytoplasm]

91. SUC_SO4_mc
   Succinate [mitochondrion] + Sulfate [cytoplasm] <-> Succinate [cytoplasm] + Sulfate [mitochondrion]

92. SUC_xc
   Succinate [peroxisome] <-> Succinate [cytoplasm]

93. MAL_SO4_mc
   L-Malate [mitochondrion] + Sulfate [cytoplasm] <-> L-Malate [cytoplasm] + Sulfate [mitochondrion]

94. MAL CIT reverse vc (MAL_CIT_rev_vc)
   Citrate [vacuole] + L-Malate [cytoplasm] -> Citrate [cytoplasm] + L-Malate [vacuole]

95. MAL_PROTON_rev_vc
   L-Malate [vacuole] + H+ [vacuole] -> L-Malate [cytoplasm] + H+ [cytoplasm]

96. MAL_ISOCITRATE_mc
   L-Malate [mitochondrion] + H+ [cytoplasm] + THREO-DS-ISO-CITRATE [cytoplasm] <-> L-Malate [cytoplasm] + H+ [mitochondrion] + THREO-DS-ISO-CITRATE [mitochondrion]

97. MAL_PROTON_vc
   L-Malate [cytoplasm] -> L-Malate [vacuole]

98. MAL_Pi_mc
   L-Malate [mitochondrion] + Pi [cytoplasm] <-> L-Malate [cytoplasm] + Pi [mitochondrion]

99. MAL_xc
   L-Malate [peroxisome] <-> L-Malate [cytoplasm]

100. OAA_MAL_mc
   L-Malate [cytoplasm] + OXALACETIC_ACID [mitochondrion] <-> L-Malate [mitochondrion] + OXALACETIC_ACID [cytoplasm]

101. OAA_ISOCITRATE_mc
   OXALACETIC_ACID [mitochondrion] + H+ [cytoplasm] + THREO-DS-ISO-CITRATE [cytoplasm] <-> OXALACETIC_ACID [cytoplasm] + H+ [mitochondrion] + THREO-DS-ISO-CITRATE [mitochondrion]

102. OAA_MAL_pc
   L-Malate [cytoplasm] + OXALACETIC_ACID [plastid] <-> L-Malate [plastid] + OXALACETIC_ACID [cytoplasm]

103. OAA_Pi_mc
   OXALACETIC_ACID [mitochondrion] + Pi [cytoplasm] <-> OXALACETIC_ACID [cytoplasm] + Pi [mitochondrion]

104. OAA_SO4_mc
   OXALACETIC_ACID [mitochondrion] + Sulfate [cytoplasm] <-> OXALACETIC_ACID [cytoplasm] + Sulfate [mitochondrion]

105. OAA_xc
   OXALACETIC_ACID [peroxisome] <-> OXALACETIC_ACID [cytoplasm]

106. ISOCITRATE-DEHYDROGENASE-NAD+-RXN:Isocitrate dehydrogenase (NAD+) (ISOCITRATE_DEHYDROGENASE_NAD_RXN_m), EC 1.1.1.41
   NAD + THREO-DS-ISO-CITRATE -> 2-KETOGLUTARATE + CARBON-DIOXIDE + NADH  (mitochondrion)

107. 2OXOGLUTARATEDEH-RXN:NIL (2OXOGLUTARATEDEH_RXN_m)
   2-KETOGLUTARATE + CO-A + NAD -> CARBON-DIOXIDE + NADH + SUC-COA  (mitochondrion)

108. CO2_mc
   CARBON-DIOXIDE [mitochondrion] <-> CARBON-DIOXIDE [cytoplasm]

109. CO2_ec
   CARBON-DIOXIDE [extracellular] <-> CARBON-DIOXIDE [cytoplasm]

110. CO2_pc
   CARBON-DIOXIDE [plastid] <-> CARBON-DIOXIDE [cytoplasm]

111. CO2_xc
   CARBON-DIOXIDE [peroxisome] <-> CARBON-DIOXIDE [cytoplasm]

112. SUCCINATE_COA_LIGASE_GDP_FORMING_RXN_m
   GDP + Pi + SUC-COA -> CO-A + GTP + Succinate  (mitochondrion)

113. 1.2.1.25-RXN (1_PERIOD_2_PERIOD_1_PERIOD_25_RXN_m)
   2-KETO-ISOVALERATE + CO-A + NAD -> CARBON-DIOXIDE + ISOBUTYRYL-COA + NADH  (mitochondrion)

114. ISOBUTYRYL-COA_mc (ISOBUTYRYL_COA_mc)
   ISOBUTYRYL-COA [mitochondrion] <-> ISOBUTYRYL-COA [cytoplasm]

115. ISOBUTYRYL-COA_xc (ISOBUTYRYL_COA_xc)
   ISOBUTYRYL-COA [peroxisome] <-> ISOBUTYRYL-COA [cytoplasm]

116. GLUTACONYL_COA_mc
   CO-A [cytoplasm] + GLUTACONYL-COA [mitochondrion] <-> CO-A [mitochondrion] + GLUTACONYL-COA [cytoplasm]

117. RXN-11213 (RXN_11213_m)
   CH3-MALONATE-S-ALD + CO-A + NAD + H2O -> H2CO3 + NADH + PROPIONYL-COA + H+  (mitochondrion)

118. PROPIONYL-COA_mc (PROPIONYL_COA_mc)
   PROPIONYL-COA [mitochondrion] <-> PROPIONYL-COA [cytoplasm]

119. PROPIONYL-COA_xc (PROPIONYL_COA_xc)
   PROPIONYL-COA [peroxisome] <-> PROPIONYL-COA [cytoplasm]

120. RXN-9958 (RXN_9958_NAD_m)
   CO-A + MALONATE-S-ALD + NAD -> ACETYL-COA + CARBON-DIOXIDE + NADH  (mitochondrion)

121. GLUTACONYL_COA_xc
   CO-A [cytoplasm] + GLUTACONYL-COA [peroxisome] <-> CO-A [peroxisome] + GLUTACONYL-COA [cytoplasm]

122. Beta-Oxidation (Beta_Oxidation_x)
   ATP + 8 CO-A + 7 NAD + 7 OXYGEN-MOLECULE + Palmitate + 7 H2O -> 8 ACETYL-COA + AMP + 7 HYDROGEN-PEROXIDE + 7 NADH + PPi + 7 H+  (peroxisome)

123. SUCCINYL-COA-HYDROLASE-RXN:Succinyl-CoA hydrolase (SUCCINYL_COA_HYDROLASE_RXN_m), EC 3.1.2.3
   SUC-COA + H2O -> CO-A + H+ + Succinate  (mitochondrion)

124. THREO_DS_ISO_CITRATE_xc
   THREO-DS-ISO-CITRATE [peroxisome] <-> THREO-DS-ISO-CITRATE [cytoplasm]

125. LYS_PROTON_vc
   L-Lysine [cytoplasm] + H+ [vacuole] -> L-Lysine [vacuole] + H+ [cytoplasm]

126. LYS_PROTON_rev_vc
   L-Lysine [vacuole] + H+ [vacuole] -> L-Lysine [cytoplasm] + H+ [cytoplasm]

127. LYS_pc
   L-Lysine [plastid] <-> L-Lysine [cytoplasm]

128. ORNITHINE_CITRULLINE_pc
   L-CITRULLINE [cytoplasm] + L-ORNITHINE [plastid] <-> L-CITRULLINE [plastid] + L-ORNITHINE [cytoplasm]

129. L_CITRULLINE_pc
   L-CITRULLINE [plastid] <-> L-CITRULLINE [cytoplasm]

130. ATP_ADP_Pi_pc
   ADP [cytoplasm] + ATP [plastid] + Pi [cytoplasm] <-> ADP [plastid] + ATP [cytoplasm] + Pi [plastid]

131. ATP_ADP_mc
   ADP [cytoplasm] + ATP [mitochondrion] <-> ADP [mitochondrion] + ATP [cytoplasm]

132. ATP_AMP_mc
   AMP [cytoplasm] + ATP [mitochondrion] <-> AMP [mitochondrion] + ATP [cytoplasm]

133. ATP_pc
   ATP [plastid] <-> ATP [cytoplasm]

134. ATPase_tx
   ATP + H2O -> ADP + H+ + Pi  (cytoplasm)

135. Phytenate transport (CPD_14927_xc)
   phytenate [peroxisome] <-> phytenate [cytoplasm]

136. Phytenate transport (CPD_14927_pc)
   phytenate [plastid] <-> phytenate [cytoplasm]

137. CYS_mc
   L-Cysteine [mitochondrion] <-> L-Cysteine [cytoplasm]

138. CYS_PROTON_vc
   L-Cysteine [cytoplasm] + H+ [vacuole] -> L-Cysteine [vacuole] + H+ [cytoplasm]

139. CYS_PROTON_rev_vc
   L-Cysteine [vacuole] + H+ [vacuole] -> L-Cysteine [cytoplasm] + H+ [cytoplasm]

140. Ca_ec
   CAII [extracellular] -> CAII [cytoplasm]

141. CA2_rev_vc
   CAII [cytoplasm] + 3 H+ [vacuole] -> CAII [vacuole] + 3 H+ [cytoplasm]

142. Biomass_tx
   0.88 CAII [vacuole] + 1.8 KI [vacuole] + 0.58 MGII [vacuole] + 0.232604 pALA [cytoplasm] + 0.177173 pARG [cytoplasm] + 0.144716 pASN [cytoplasm] + 0.385554 pASP [cytoplasm] + 0.132549 pGLN [cytoplasm] + 0.226147 pGLU [cytoplasm] + 0.230941 pGLY [cytoplasm] + 0.167373 pHIS [cytoplasm] + 0.145426 pILE [cytoplasm] + 0.00534007 pLEU [cytoplasm] + 0.341537 pLYS [cytoplasm] + 0.142032 pMET [cytoplasm] + 0.198098 pPHE [cytoplasm] + 0.33684 pSER [cytoplasm] + 0.236522 pTHR [cytoplasm] + 0.207132 pTYR [cytoplasm] + 0.158572 pVAL [cytoplasm] ->

143. DHAP_Pi_pc
   DIHYDROXY-ACETONE-PHOSPHATE [plastid] + Pi [cytoplasm] <-> DIHYDROXY-ACETONE-PHOSPHATE [cytoplasm] + Pi [plastid]

144. DHAP_3PGA_pc
   DIHYDROXY-ACETONE-PHOSPHATE [plastid] + 3-Phosphoglycerate [cytoplasm] <-> DIHYDROXY-ACETONE-PHOSPHATE [cytoplasm] + 3-Phosphoglycerate [plastid]

145. 3PGA_Pi_pc
   3-Phosphoglycerate [plastid] + Pi [cytoplasm] <-> 3-Phosphoglycerate [cytoplasm] + Pi [plastid]

146. GAP_3PGA_pc
   3-Phosphoglycerate [cytoplasm] + Glyceraldehyde3-phosphate [plastid] <-> 3-Phosphoglycerate [plastid] + Glyceraldehyde3-phosphate [cytoplasm]

147. GAP_Pi_pc
   Glyceraldehyde3-phosphate [plastid] + Pi [cytoplasm] <-> Glyceraldehyde3-phosphate [cytoplasm] + Pi [plastid]

148. DIACYLGLYCEROL_pr
   1,2-Diacyl-sn-glycerol [plastid] <-> 1,2-Diacyl-sn-glycerol [endoplasmic reticulum]

149. dTMP_mc (DTMP_mc)
   dTMP [mitochondrion] <-> dTMP [cytoplasm]

150. DTMPKI-RXN:Thymidylate kinase (DTMPKI_RXN_c), EC 2.7.4.9
   ATP + dTMP -> ADP + dTDP  (cytoplasm)

151. DTDPKIN-RXN:NIL (DTDPKIN_RXN_c), EC 2.7.4.6
   ATP + dTDP -> ADP + dTTP  (cytoplasm)

152. dUMP_mc (DUMP_mc)
   dUMP [mitochondrion] <-> dUMP [cytoplasm]

153. dUMP_pc (DUMP_pc)
   dUMP [plastid] <-> dUMP [cytoplasm]

154. FORMATE_mc
   Formate [mitochondrion] <-> Formate [cytoplasm]

155. FORMATE_pc
   Formate [plastid] <-> Formate [cytoplasm]

156. FUM_pc
   Fumarate [plastid] <-> Fumarate [cytoplasm]

157. FUM_PROTON_vc
   Fumarate [cytoplasm] + 2 H+ [vacuole] <-> Fumarate [vacuole] + 2 H+ [cytoplasm]

158. Fatty_Acids_pc
   Fatty-Acids [plastid] <-> Fatty-Acids [cytoplasm]

159. G6P_Pi_pc
   GLC-6-P [plastid] + Pi [cytoplasm] <-> GLC-6-P [cytoplasm] + Pi [plastid]

160. HYPO GGPP biosynthesis (GGPP_biosynthesis_p)
   prenyl diphosphate + 3 DELTA3-ISOPENTENYL-PP -> GERANYLGERANYL-PP + 3 PPi  (plastid)

161. HYPO phytol biosynthesis (Phytol_biosynthesis_p)
   GERANYLGERANYL-PP + 3 NADPH + 3 H+ + H2O -> 3 NADP + Phytol + PPi  (plastid)

162. HYPO Phytol -greater_than Phytenate (Phytol_degradation_p)
   2 NAD + Phytol + H2O -> phytenate + 2 NADH + 3 H+  (plastid)

163. HYPO lycopene biosynthesis (lycopene_biosynthesis_p)
   2 GERANYLGERANYL-PP + 4 PLASTOQUINONE -> all-trans-lycopene + 4 PLASTOQUINOL_1 + 2 PPi  (plastid)

164. PLASTOQUINOL--PLASTOCYANIN-REDUCTASE-RXN:Plastoquinol--plastocyanin reductase (PLASTOQUINOL_PLASTOCYANIN_REDUCTASE_RXN_p), EC 1.10.99.1
   2 Oxidized_Plastocyanins [plastid] + PLASTOQUINOL_1 [plastid] + 2 H+ [plastid] -> PLASTOQUINONE [plastid] + 4 H+ [thylakoid] + 2 Plastocyanin_Reduced [plastid]

165. Ferredoxin_Plastoquinone_Reductase_p
   PLASTOQUINONE + 2 H+ + 2 Reduced_ferredoxins -> 2 Oxidized_ferredoxins + PLASTOQUINOL_1  (plastid)

166. Plastoquinol_Oxidase_p
   OXYGEN-MOLECULE + 2 PLASTOQUINOL_1 -> 2 PLASTOQUINONE + 2 H2O  (plastid)

167. NADPH_Dehydrogenase_p
   PLASTOQUINONE [plastid] + 6 H+ [plastid] + 2 Reduced_ferredoxins [plastid] -> 2 Oxidized_ferredoxins [plastid] + PLASTOQUINOL_1 [plastid] + 4 H+ [thylakoid]

168. GLC_ec
   beta-D-Glucose [extracellular] + H+ [extracellular] -> beta-D-Glucose [cytoplasm] + H+ [cytoplasm]

169. GLC_PROTON_rev_vc
   beta-D-Glucose [cytoplasm] + H+ [vacuole] -> beta-D-Glucose [vacuole] + H+ [cytoplasm]

170. GLC_vc
   beta-D-Glucose [vacuole] -> beta-D-Glucose [cytoplasm]

171. GLC_pc
   beta-D-Glucose [plastid] <-> beta-D-Glucose [cytoplasm]

172. MALTODEG-RXN:NIL (MALTODEG_RXN_c)
   MALTOSE <-> beta-D-Glucose + Heteroglycans  (cytoplasm)

173. RXN0-5184:Phosphorylase (RXN0_5184_c), EC 2.4.1.1
   Heteroglycans + Pi <-> GLC-1-P  (cytoplasm)

174. GLUTACONYL-COA-DECARBOXYLASE-RXN (GLUTACONYL_COA_DECARBOXYLASE_RXN_x)
   GLUTACONYL-COA + H+ -> CARBON-DIOXIDE + CROTONYL-COA  (peroxisome)

175. 3-HYDROXBUTYRYL-COA-DEHYDRATASE-RXN:NIL (3_HYDROXBUTYRYL_COA_DEHYDRATASE_RXN_x), EC 4.2.1.55
   CROTONYL-COA + H2O -> (3R)-3-hydroxybutanoyl-CoA  (peroxisome)

176. BHBDCLOS-RXN:NIL (BHBDCLOS_RXN_x), EC 1.1.1.35
   (3R)-3-hydroxybutanoyl-CoA + NAD -> ACETOACETYL-COA + NADH + H+  (peroxisome)

177. GLUTARYL-COA-DEHYDROG-RXN (GLUTARYL_COA_DEHYDROG_RXN_m)
   GLUTARYL-COA [mitochondrion] + UBIQUINONE [mitochondrion innermembrane interacting with cristal space] -> GLUTACONYL-COA [mitochondrion] + UBIQUINOL [mitochondrion innermembrane interacting with cristal space]